Path2Models BMID000000141496: Pyrimidine metabolism
Organism: Leadbetterella byssophila (strain DSM 17132 / KACC 11308 / 4M15)
67 reactions and 69 genes.
The model assigns no subsystems; reactions are grouped by the KEGG pathway of their KEGG reaction, so a group may be only a fragment of its pathway. Arrows are two-way because the pipeline did not curate directions.

- UDP + ADP <=> ATP + UMP(2-) in the intracellular. ATP:UMP phosphotransferase (EC 2.7.4.14, 2.7.4.22, 2.7.4.25, 2.7.4.4), encoded by Lbys_3089 or Lbys_3481 or MetaCyc_GHFA_3140_MONOMER or MetaCyc_GHFA_3534_MONOMER.
- uracil + 5-phosphoribosyl diphosphate <=> diphosphate(3-) + UMP(2-) in the intracellular. UMP:diphosphate phospho-alpha-D-ribosyltransferase (EC 2.4.2.9), encoded by Lbys_1119 or Lbys_1933 or Lbys_3338 or MetaCyc_GHFA_1136_MONOMER or MetaCyc_GHFA_3390_MONOMER.
- orotate + 5-phosphoribosyl diphosphate <=> diphosphate(3-) + orotidine 5'-phosphate(3-) in the intracellular. Orotidine-5'-phosphate:diphosphate phospho-alpha-D-ribosyl-transferase (EC 2.4.2.10), encoded by Lbys_0042 or MetaCyc_GHFA_42_MONOMER.
- H(+) + orotidine 5'-phosphate(3-) <=> CO(2) + UMP(2-) in the intracellular. orotidine-5'-phosphate carboxy-lyase (UMP-forming) (EC 4.1.1.23), encoded by Lbys_3332 or MetaCyc_GHFA_3384_MONOMER.
- H(+) + ADP + UMP(2-) <=> uridine + ATP in the intracellular. ATP:uridine 5'-phosphotransferase (EC 2.7.1.48), encoded by Lbys_3067 or MetaCyc_GHFA_3117_MONOMER.
- 2 H(+) + UDP + UMP(2-) <=> UTP (3-) + uridine in the intracellular. UTP:uridine 5'-phosphotransferase (EC 2.7.1.48), encoded by Lbys_3067.
- H(+) + uridine + GTP <=> H(+) + GDP(2-) + UMP(2-) in the intracellular. GTP:uridine 5'-phosphotransferase (EC 2.7.1.48), encoded by Lbys_3067 or MetaCyc_GHFA_3117_MONOMER.
- H(+) + cytidine + GTP <=> H(+) + GDP(2-) + CMP in the intracellular. GTP:cytidine 5'-phosphotransferase (EC 2.7.1.-, 2.7.1.48), encoded by Lbys_3067.
- 2 H(+) + UMP(2-) + IDP <=> uridine + ITP(3-) in the intracellular. ITP:uridine 5'-phosphotransferase (EC 2.7.1.48), encoded by Lbys_3067.
- 2 H(+) + CMP + IDP <=> cytidine + ITP(3-) in the intracellular. ITP:cytidine 5'-phosphotransferase (EC 2.7.1.48), encoded by Lbys_3067.
- H(+) + CMP + ADP <=> ATP + cytidine in the intracellular. ATP:cytidine 5'-phosphotransferase (EC 2.7.1.-, 2.7.1.48, 2.7.1.76), encoded by Lbys_3067.
- 2 H(+) + UDP + CMP <=> UTP (3-) + cytidine in the intracellular. UTP:cytidine 5'-phosphotransferase (EC 2.7.1.48), encoded by Lbys_3067.
- H(+) + CMP + dADP <=> dATP + cytidine in the intracellular. dATP:cytidine 5'-phosphotransferase (EC 2.7.1.48), encoded by Lbys_3067.
- 2 H(+) + CMP + dGDP <=> cytidine + dGTP(3-) in the intracellular. dGTP:cytidine 5'-phosphotransferase (EC 2.7.1.48), encoded by Lbys_3067.
- 2 H(+) + dTDP + CMP <=> cytidine + dTTP(3-) in the intracellular. dTTP:cytidine 5'-phosphotransferase (EC 2.7.1.48), encoded by Lbys_3067.
- 2 H(+) + CMP + dCDP <=> cytidine + dCTP(3-) in the intracellular. dCTP:cytidine 5'-phosphotransferase (EC 2.7.1.48), encoded by Lbys_3067.
- 2 H(+) + CMP + dUDP <=> cytidine + dUTP(3-) in the intracellular. dUTP:cytidine 5'-phosphotransferase (EC 2.7.1.48), encoded by Lbys_3067.
- H2O + CMP <=> cytidine + phosphate in the intracellular. Cytidine-5'-monophosphate phosphohydrolase (EC 3.1.3.1, 3.1.3.2, 3.1.3.5), encoded by Lbys_0234.
- H(+) + H2O + cytidine <=> NH4(+) + uridine in the intracellular. Cytidine aminohydrolase (EC 3.5.4.5), encoded by Lbys_1299.
- 2 H(+) + CTP(3-) + ADP + phosphate <=> UTP (3-) + NH4(+) + ATP in the intracellular. UTP:ammonia ligase (ADP-forming) (EC 6.3.4.2), encoded by Lbys_1289.
- H(+) + H2O + dCMP(2-) <=> NH4(+) + dUMP in the intracellular. dCMP aminohydrolase (EC 3.5.4.12, 3.5.4.14), encoded by Lbys_1023.
- H(+) + dUMP + ADP <=> ATP + 2'-deoxyuridine in the intracellular. ATP:deoxyuridine 5'-phosphotransferase (EC 2.7.1.21, 2.7.1.76), encoded by Lbys_3249 or MetaCyc_GHFA_3300_MONOMER.
- H(+) + H2O + 2'-deoxycytidine <=> NH4(+) + 2'-deoxyuridine in the intracellular. Deoxycytidine aminohydrolase (EC 3.5.4.14, 3.5.4.5), encoded by Lbys_1299.
- 2'-deoxyuridine + phosphate <=> uracil + 2-deoxy-alpha-D-ribose 1-phosphate(2-) in the intracellular. deoxyuridine:orthophosphate 2-deoxy-D-ribosyltransferase (EC 2.4.2.1, 2.4.2.2, 2.4.2.23, 2.4.2.4), encoded by Lbys_0217 or Lbys_1487.
- thymidine + phosphate <=> thymine + 2-deoxy-alpha-D-ribose 1-phosphate(2-) in the intracellular. thymidine:phosphate deoxy-alpha-D-ribosyltransferase (EC 2.4.2.2, 2.4.2.4), no gene assigned.
- uridine + phosphate <=> uracil + alpha-D-ribose 1-phosphate(2-) in the intracellular. Uridine:phosphate alpha-D-ribosyltransferase (EC 2.4.2.2, 2.4.2.3), encoded by Lbys_1298.
- H2O + pseudouridine 5'-phosphate(2-) <=> uracil + D-ribose 5-phosphate in the intracellular. uracil hydro-lyase (adding D-ribose 5-phosphate;pseudouridine-5'-phosphate-forming) (EC 3.2.-.-, 4.2.1.70), encoded by MetaCyc_GHFA_60_MONOMER.
- H(+) + H2O + cytosine <=> NH4(+) + uracil in the intracellular. Cytosine aminohydrolase (EC 3.5.4.1), no gene assigned.
- H(+) + H2O + dCTP(3-) <=> NH4(+) + dUTP(3-) in the intracellular. dCTP aminohydrolase (EC 3.5.4.13, 3.5.4.14), no gene assigned.
- 2 H(+) + dUDP + UMP(2-) <=> uridine + dUTP(3-) in the intracellular. dUTP:uridine 5'-phosphotransferase (EC 2.7.1.48), encoded by Lbys_3067.
- H(+) + ATP + dUDP <=> dUTP(3-) + ADP in the intracellular. ATP:dUDP phosphotransferase (EC 2.7.4.6), encoded by Lbys_2896 or MetaCyc_GHFA_2944_MONOMER.
- H2O + dUTP(3-) <=> H(+) + diphosphate(3-) + dUMP in the intracellular. dUTP nucleotidohydrolase (EC 3.6.1.19, 3.6.1.23), encoded by Lbys_2546 or Lbys_2882.
- (6R)-5,10-methylenetetrahydrofolate + dUMP <=> dTMP + dihydrofolate(2-) in the intracellular. 5,10-Methylenetetrahydrofolate:dUMP C-methyltransferase (EC 2.1.1.45), encoded by Lbys_0885 or MetaCyc_GHFA_898_MONOMER.
- H2O + dTMP <=> thymidine + phosphate in the intracellular. Thymidylate 5'-phosphohydrolase (EC 3.1.3.35, 3.1.3.5), encoded by Lbys_0234.
- H(+) + dTMP + ADP <=> ATP + thymidine in the intracellular. ATP:thymidine 5'-phosphotransferase (EC 2.7.1.21), encoded by Lbys_3249 or MetaCyc_GHFA_3300_MONOMER.
- dTDP + ADP <=> dTMP + ATP in the intracellular. ATP:dTMP phosphotransferase (EC 2.7.4.12, 2.7.4.9), no gene assigned.
- diphosphate(3-) + A 3'-phosphopolynucleotide <=> UTP (3-) + A 3'-phosphopolynucleotide in the intracellular. UTP:RNA uridylyltransferase (EC 2.7.7.48, 2.7.7.52, 2.7.7.6), encoded by Lbys_1803 or Lbys_2620 or Lbys_2621.
- UDP + A 3'-phosphopolynucleotide <=> A 3'-phosphopolynucleotide + phosphate in the intracellular. polyribonucleotide:phosphate uridylyltransferase (EC 2.7.7.8), encoded by Lbys_0940.
- A 3'-phosphopolynucleotide + CTP(3-) <=> diphosphate(3-) + A 3'-phosphopolynucleotide in the intracellular. CTP:RNA cytidylyltransferase (DNA-directed) (EC 2.7.7.48, 2.7.7.6), encoded by Lbys_1803 or Lbys_2620 or Lbys_2621.
- CDP + A 3'-phosphopolynucleotide <=> A 3'-phosphopolynucleotide + phosphate in the intracellular. polyribonucleotide:phosphate cytidylyltransferase (EC 2.7.7.8), encoded by Lbys_0940.
- diphosphate(3-) + DNA <=> dCTP(3-) + DNA in the intracellular. Deoxycytidine triphosphate:DNA deoxynucleotidyltransferase (DNA-directed) (EC 2.7.7.7), encoded by Lbys_0129 or Lbys_0580 or Lbys_0657 or Lbys_0692 or Lbys_1021 or Lbys_1156 or Lbys_2252 or Lbys_2788 or Lbys_3029 or Lbys_3145.
- 2 H(+) + dCDP + UMP(2-) <=> uridine + dCTP(3-) in the intracellular. dCTP:uridine 5'-phosphotransferase (EC 2.7.1.48), encoded by Lbys_3067.
- H(+) + ATP + dCDP <=> dCTP(3-) + ADP in the intracellular. ATP:dCDP phosphotransferase (EC 2.7.4.6), encoded by Lbys_2896 or MetaCyc_GHFA_2944_MONOMER.
- H(+) + dADP + UMP(2-) <=> dATP + uridine in the intracellular. dATP:uridine 5'-phosphotransferase (EC 2.7.1.48), encoded by Lbys_3067.
- 2 H(+) + dGDP + UMP(2-) <=> uridine + dGTP(3-) in the intracellular. dGTP:uridine 5'-phosphotransferase (EC 2.7.1.48), encoded by Lbys_3067.
- 2 H(+) + dTDP + UMP(2-) <=> uridine + dTTP(3-) in the intracellular. dTTP:uridine 5'-phosphotransferase (EC 2.7.1.48), encoded by Lbys_3067.
- diphosphate(3-) + DNA <=> dTTP(3-) + DNA in the intracellular. deoxythymidine triphosphate:DNA deoxynucleotidyltransferase (DNA-directed) (EC 2.7.7.7), encoded by Lbys_0129 or Lbys_0580 or Lbys_0657 or Lbys_0692 or Lbys_1021 or Lbys_1156 or Lbys_2252 or Lbys_2788 or Lbys_3029 or Lbys_3145.
- H(+) + dTDP + ATP <=> dTTP(3-) + ADP in the intracellular. ATP:dTDP phosphotransferase (EC 2.7.4.6), encoded by Lbys_2896 or MetaCyc_GHFA_2944_MONOMER.
- H2O + UMP(2-) <=> uridine + phosphate in the intracellular. Uridine 5'-monophosphate phosphohydrolase (EC 3.1.3.1, 3.1.3.2, 3.1.3.25, 3.1.3.31, 3.1.3.5, 3.1.4.16), encoded by Lbys_0234.
- H(+) + diphosphate(3-) + UMP(2-) <=> UTP (3-) + H2O in the intracellular. Uridine triphosphate pyrophosphohydrolase (EC 3.1.3.31, 3.1.4.1, 3.6.1.19, 3.6.1.23, 3.6.1.8, 3.6.1.9), encoded by Lbys_2546 or Lbys_2882.
- H(+) + UDP + ATP <=> UTP (3-) + ADP in the intracellular. ATP:UDP phosphotransferase (EC 2.7.4.6), encoded by Lbys_2896.
- 2 H(+) + CTP(3-) + ADP + L-glutamate + phosphate <=> UTP (3-) + H2O + ATP + L-glutamine zwitterion in the intracellular. UTP:L-glutamine amido-ligase (ADP-forming) (EC 6.3.4.2), encoded by Lbys_1289 or MetaCyc_GHFA_1307_MONOMER.
- H2O + 2 ATP + L-glutamine zwitterion + bicarbonate <=> 2 H(+) + carbamoyl phosphate(2-) + 2 ADP + L-glutamate + phosphate in the intracellular. hydrogen-carbonate:L-glutamine amido-ligase (ADP-forming, carbamate-phosphorylating) (EC 6.3.5.5), encoded by Lbys_0223 or Lbys_1909 or MetaCyc_GHFA_224_MONOMER or MetaCyc_GHFA_1930_MONOMER.
- H(+) + N-carbamoyl-L-aspartate(2-) + phosphate <=> carbamoyl phosphate(2-) + L-aspartate(1-) in the intracellular. carbamoyl-phosphate:L-aspartate carbamoyltransferase (EC 2.1.3.2), encoded by Lbys_0642 or MetaCyc_GHFA_651_MONOMER.
- orotate + succinate(2-) <=> (S)-dihydroorotate + fumarate(2-) in the intracellular. (S)-dihydroorotate:fumarate oxidoreductase (EC 1.3.98.1), encoded by Lbys_2724 or MetaCyc_GHFA_2764_MONOMER.
- H2O + (S)-dihydroorotate <=> H(+) + N-carbamoyl-L-aspartate(2-) in the intracellular. (S)-dihydroorotate amidohydrolase (EC 3.5.2.3), encoded by Lbys_0446 or Lbys_2701 or MetaCyc_GHFA_224_MONOMER.
- orotate + a quinol <=> a quinone + (S)-dihydroorotate in the intracellular. (S)-dihydroorotate:quinone oxidoreductase (EC 1.3.5.2), encoded by Lbys_2724.
- H(+) + NADH(2-) + orotate <=> (S)-dihydroorotate + NAD(+) in the intracellular. (S)-dihydroorotate:NAD+ oxidoreductase (EC 1.3.1.14, 1.3.3.2, 1.3.99.11), encoded by Lbys_2724.
- H(+) + CDP + ATP <=> CTP(3-) + ADP in the intracellular. ATP:CDP phosphotransferase (EC 2.7.4.3, 2.7.4.6), encoded by Lbys_2896 or MetaCyc_GHFA_2944_MONOMER.
- CDP + ADP <=> ATP + CMP in the intracellular. ATP:CMP phosphotransferase (EC 2.7.4.14, 2.7.4.25, 2.7.4.3), encoded by Lbys_3481 or MetaCyc_GHFA_3534_MONOMER.
- H(+) + pseudouridine 5'-phosphate(2-) + ADP <=> ATP + pseudouridine in the intracellular. ATP:pseudouridine 5'-phosphotransferase (EC 2.7.1.83), no gene assigned.
- thioredoxin + UDP <=> thioredoxin disulfide + H2O + dUDP in the intracellular. 2'-Deoxyuridine 5'-diphosphate:oxidized-thioredoxin 2'-oxidoreductase (EC 1.17.4.1), encoded by Lbys_2075 or Lbys_2076 or Lbys_2162 or Lbys_2209 or Lbys_2281 or MetaCyc_GHFA_2097_MONOMER or MetaCyc_GHFA_2098_MONOMER or MetaCyc_GHFA_2185_MONOMER or MetaCyc_GHFA_2236_MONOMER or MetaCyc_GHFA_2308_MONOMER.
- H(+) + thioredoxin disulfide + NADPH <=> thioredoxin + NADP(+) in the intracellular. NADPH:oxidized-thioredoxin oxidoreductase (EC 1.6.4.5, 1.8.1.9), encoded by Lbys_1281 or Lbys_2762 or MetaCyc_GHFA_1299_MONOMER.
- thioredoxin + CDP <=> thioredoxin disulfide + H2O + dCDP in the intracellular. 2'-Deoxycytidine diphosphate:oxidized-thioredoxin 2'-oxidoreductase (EC 1.17.4.1), encoded by Lbys_2075 or Lbys_2076 or Lbys_2162 or Lbys_2209 or Lbys_2281 or MetaCyc_GHFA_2097_MONOMER or MetaCyc_GHFA_2098_MONOMER.
- dCDP + ADP <=> dCMP(2-) + ATP in the intracellular. ATP:dCMP phosphotransferase (EC 2.7.4.14, 2.7.4.25, 2.7.4.-), encoded by Lbys_3481 or MetaCyc_GHFA_3534_MONOMER.
- H2O + dCMP(2-) <=> 2'-deoxycytidine + phosphate in the intracellular. 2'-Deoxycytidine 5'-monophosphate phosphohydrolase (EC 3.1.3.-, 3.1.3.5), encoded by Lbys_0234.
- H2O + dCDP <=> H(+) + dCMP(2-) + phosphate in the intracellular. dCDP nucleotidohydrolase (EC 3.6.1.12, 3.6.1.15, 3.6.1.19, 3.6.1.6, 3.6.1.9), encoded by Lbys_3481.